One subsystem of Model Exported from COBRA Toolbox (emilpaulitz/PCM), a genome-scale metabolic model of Arabidopsis thaliana: 3 reactions and 7 genes.

1. Tetrahydrodipicolinate synthase, EC 4.3.3.7
   Pyruvate + Aspartate 4-semialdehyde => H2O, water + H+, proton + (2S,4S)-4-Hydroxy-2,3,4,5-tetrahydrodipicolinate  (chloroplast)
   Genes: LOC101250089 or lcl_NC_015440.3_prot_XP_004234671.1_918 or lcl_NC_015447.3_prot_XP_004249414.1_2073 or lcl_NC_015447.3_prot_XP_010312218.1_2074

2. DAP aminotransferase, EC 2.6.1.83
   H2O, water + Glutamate + H+, proton + 2,3,4,5-Tetrahydrodipicolinate => alpha-Ketoglutarate, 2-Oxoglutarate + Diaminopimelate  (chloroplast)
   Genes: LOC101252192

3. DAP decarboxylase, EC 4.1.1.20
   H+, proton + meso-Diaminopimelate => CO2, carbon dioxide + Lysine  (chloroplast)
   Genes: LOC101249215 or lcl_NC_015438.3_prot_XP_004230896.1_4461

Genes: LOC101250089, lcl_NC_015440.3_prot_XP_004234671.1_918, lcl_NC_015447.3_prot_XP_004249414.1_2073, lcl_NC_015447.3_prot_XP_010312218.1_2074, LOC101252192, LOC101249215, lcl_NC_015438.3_prot_XP_004230896.1_4461

Subsystem: lysine synthesis